One subsystem of KBase model GCF_000248095.2, a genome-scale metabolic model of Limosilactobacillus mucosae LM1: 8 reactions and 2 genes.
The model file names no subsystems; reactions are grouped by the subsystem or pathway that their identifiers have in BiGG, VMH, KEGG or MetaCyc, so a group may be only a fragment of its pathway.

- NAD + 2-methyl-3-hydroxy-butyryl-CoA <-> NADH + H+ + 2-Methylacetoacetyl-CoA in the cytosol. (2S,3S)-3-hydroxy-2-methylbutanoyl-CoA:NAD+ oxidoreductase (EC 1.1.1.178, 1.1.1.35), encoded by LBLM1_RS06260.
- Acetyl-CoA + Propionyl-CoA <-> CoA + 2-Methylacetoacetyl-CoA in the cytosol. acetyl-CoA:propanoyl-CoA 2-C-acetyltransferase (EC 2.3.1.16, 2.3.1.9), encoded by LBLM1_RS07360.
- L-Glutamate + 4MOP -> 2-Oxoglutarate + L-Leucine in the cytosol. L-Leucine:2-oxoglutarate aminotransferase (EC 2.6.1.42, 2.6.1.6, 2.6.1.67), no gene assigned.
- L-Glutamate + 3-Methyl-2-oxobutanoate -> 2-Oxoglutarate + L-Valine in the cytosol. L-Valine:2-oxoglutarate aminotransferase (EC 2.6.1.42, 2.6.1.6), no gene assigned.
- 2-methyl-3-hydroxy-butyryl-CoA -> H2O + Tiglyl-CoA in the cytosol. (2S,3S)-3-Hydroxy-2-methylbutanoyl-CoA hydro-liase (EC 4.2.1.17), no gene assigned.
- L-Glutamate + 3MOP -> 2-Oxoglutarate + L-Isoleucine in the cytosol. L-Isoleucine:2-oxoglutarate aminotransferase (EC 2.6.1.42), no gene assigned.
- HMG-CoA -> H2O + 3-Methylglutaconyl-CoA in the cytosol. (S)-3-Hydroxy-3-methylglutaryl-CoA hydro-lyase (trans-3-methylglutaconyl-CoA-forming) (EC 4.2.1.18), no gene assigned.
- ADP + Phosphate + H+ + 3-Methylglutaconyl-CoA -> ATP + H2CO3 + Dimethylacryloyl-CoA in the cytosol. 3-Methylcrotonoyl-CoA:carbon-dioxide ligase (ADP-forming) (EC 6.4.1.4), no gene assigned.

Subsystem: Valine, leucine and isoleucine degradation